One subsystem of Path2Models BMID000000141870, a genome-scale metabolic model of Bacillus cellulosilyticus (strain ATCC 21833 / DSM 2522 / FERM P-1141 / JCM 9156 / N-4): 2 reactions and 5 genes.
The model assigns no subsystems; reactions are grouped by the KEGG pathway of their KEGG reaction, so a group may be only a fragment of its pathway. Arrows are two-way because the pipeline did not curate directions.

1. acetaldehyde:NAD+ oxidoreductase (CoA-acetylating), EC 1.2.1.10
   H(+) + NADH(2-) + acetyl-CoA(4-) <-> CoA + acetaldehyde + NAD(+)  (intracellular)
   Genes: Bcell_1976 or MetaCyc_GHTT_829_MONOMER or MetaCyc_GHTT_1410_MONOMER or MetaCyc_GHTT_3444_MONOMER

2. R03966, EC 5.3.2.-, 5.3.2.6
   (3E)-2-oxohex-3-enedioate <-> (3E)-2-oxohex-3-enedioate  (intracellular)
   Genes: Bcell_4128

Subsystem: Dioxin degradation